1973156.3 (emmamglass/bacterialvaginosis_interactions): Lysine biosynthesis
Organism: Gardnerella sp. KA00735
4 reactions and 7 genes.
The model file names no subsystems; reactions are grouped by the subsystem or pathway that their identifiers have in BiGG, VMH, KEGG or MetaCyc, so a group may be only a fragment of its pathway.
The model names genes by KEGG entries, such as blo:BL1356. These are probably homologs, not this organism's own genes.

reaction | equation | compartment | EC | gene rule | PMID
rxn02011_c: Udp-N-Acetylmuramoyl-L-Alanyl-D-Glutamate:(L)-Meso-2,6-Diaminoheptanedioate Gamma-Ligase (Adp-Forming) | meso-2,6-Diaminopimelate + UDP-N-acetylmuramoyl-L-alanyl-D-glutamate + ATP → UDP-N-acetylmuramoyl-L-alanyl-D-gamma-glutamyl-meso-2-6-diaminopimelate + ADP + Phosphate + H+ | cytosol | 6.3.2.13 | blo:BL1356 or tbw:NCTC13354_00293 or smur:BWP33_05770 | -
rxn13914_c: UDP-N-acetylmuramoyl-L-alanyl-D-glutamyl-meso-2,6-diaminopimeloyl-D-alanyl-D-alanine synthetase | Ala-Ala + ATP + UDP-N-acetylmuramoyl-L-alanyl-D-gamma-glutamyl-meso-2-6-diaminopimelate ⇌ ADP + Phosphate + H+ + UDP-N-acetylmuramoyl-L-alanyl-D-glutamyl-6-carboxy-L-lysyl-D-alanyl- D-alanine | cytosol | 6.3.2.10, 6.3.2.15 | gvh:HMPREF9231_1087 or slac:SKTS_14590 | -
rxn03086_c: Acetyl-L,L-diaminopimelate aminotransferase | N-acetyl-LL-2,6-diaminopimelate + 2-Oxoglutarate ⇌ L-2-Acetamido-6-oxopimelate + L-Glutamate | cytosol | 2.6.1.- | tum:CBW65_11470 | -
rxn01973_c: N-Succinyl-LL-2,6-diaminoheptanedioate amidohydrolase | N-Succinyl-L-2,6-diaminopimelate + H2O ⇌ LL-2,6-Diaminopimelate + Succinate | cytosol | 3.5.1.18 | sgo:SGO_0459 | -

Genes: blo:BL1356, tbw:NCTC13354_00293, smur:BWP33_05770, gvh:HMPREF9231_1087, slac:SKTS_14590, tum:CBW65_11470, sgo:SGO_0459